AGORA2 Escherichia coli KTE39, a genome-scale metabolic model of Escherichia coli KTE39: subsystems with one or two reactions

- (Hydroxymethylphenyl)succinyl-CoA + NAD+ ⇌ Benzoylsuccinyl-CoA + H+ + NADH in the cytosol. (3S)-3-Hydroxyacyl-CoA:NAD+ oxidoreductase, encoded by WG9_RS09235 or WG9_RS01415.
- 4-Methylmuconolactone ⇌ 3-Methylmuconolactone in the cytosol. 4-Carboxymethyl-4-methylbut-2-en-1,4-olide methylmutase, encoded by WP_001304818.1.
Subsystem: Toluene degradation

- 3-hydroxypropanoyl-CoA(4-) ⇌ H2O + acryloyl-CoA(4-) in the cytosol. 3-Hydroxypropionyl-CoA hydro-lyase, encoded by (WG9_RS09235 or WG9_RS01415 or WP_001059069.1) or (WG9_RS11630 or WP_001069461.1).
Subsystem: Carbon fixation pathways in prokaryotes

- 2-Aminobut-2-enoate + H2O ⇌ 2-Oxobutanoate + Ammonium in the cytosol. 2-Aminobut-2-enoate aminohydrolase (spontaneous), encoded by WG9_RS11305.
Subsystem: Glycine, serine and threonine metabolism

- Acyl coenzyme A + 1-Alkenylglycerophosphocholine ⇌ Choline plasmalogen + CoA + H+ in the cytosol. Acyl-CoA:1-O-alk-1-enyl-glycero-3-phosphocholine 2-O-acyltransferase, encoded by WP_001213845.1.
Subsystem: Ether lipid metabolism

- Biuret + H2O ⇌ Allophanate + Ammonium in the cytosol. biuret amidohydrolase, encoded by WG9_RS04480 or WP_000114984.1.
- Biuret + H2O + H+ ⇌ CO2 + Ammonium + Urea in the cytosol. Biuret amidohydrolase, encoded by WP_000114984.1 or WG9_RS04480.
Subsystem: Atrazine degradation

- Benzamide [extracellular space] ⇌ Benzamide [periplasm]. Benzamide diffusion extracellular to periplasm, no gene assigned.
Subsystem: Transport, extracellular

- (3S)-Citryl-CoA ⇌ Acetyl-CoA + H+ + Oxaloacetate in the cytosol. (3S)-citryl-CoA oxaloacetate-lyase (acetyl-CoA-forming), encoded by WP_000478680.1 or WG9_RS15855.
Subsystem: C5-branched dibasic acid metabolism

- 2 Ferrocytochrome C + Hydrogen peroxide + 2 H+ → 2 Ferricytochrome c + 2 H2O in the cytosol. Cytochrome c peroxidase (EC 1.11.1.5), encoded by WP_000784838.1.
- H2O + Diphosphate → H+ + 2 phosphate in the cytosol. Inorganic Diphosphatase (EC 3.6.1.1), encoded by WP_000055072.1 or WG9_RS23080.
Subsystem: Oxidative phosphorylation

- H2O + Isochorismate → 2,3-Dihydro-2,3-dihydroxybenzoate + Pyruvate in the cytosol. isochorismatase (EC 3.3.2.1), encoded by WG9_RS18610 or (WP_000891621.1 or WG9_RS01525 or WP_001007140.1).
- 2,3-Dihydro-2,3-dihydroxybenzoate + NAD+ ⇌ 2,3-Dihydroxybenzoate + H+ + NADH in the cytosol. 2,3-dihydro-2,3-dihydroxybenzoate dehydrogenase (EC 1.3.1.28), encoded by WG9_RS18605.
Subsystem: Biosynthesis of siderophore group nonribosomal peptides

- 2,3-Dimethylmalate ⇌ Propionate + Pyruvate in the cytosol. 2,3-Dimethylmalate pyruvate-lyase, encoded by WP_000639996.1.
Subsystem: Nicotine degradation

- 2-Oxoglutarate + Gibberellin A9 + O2 ⇌ CO2 + Gibberellin A4 + Succinate in the cytosol. (Gibberellin-9),2-oxoglutarate:oxygen oxidoreductase (3beta-hydroxylating), encoded by WP_000004079.1.
- 2-Oxoglutarate + Gibberellin 20 + O2 → CO2 + Gibberellin 1 + Succinate in the cytosol. (Gibberellin-20),2-oxoglutarate:oxygen oxidoreductase (3beta-hydroxylating), encoded by WP_000004079.1.
Subsystem: Diterpenoid biosynthesis

- H2O + Lactulose → D-Fructose + D-Galactose in the cytosol. B-galactosidase (Lactulose), encoded by 1169356.3.948_12.peg.
Subsystem: Heparan sulfate degradation

- L-Glutamyl-tRNA(Glu) + H+ + NADPH → L-Glutamate 1-semialdehyde + NADP+ + tRNA (Glu) in the cytosol. glutamyl-tRNA reductase (EC 1.2.1.70), encoded by WP_000173201.1 or WG9_RS15035.
- ATP + L-glutamate + tRNA (Glu) → AMP + L-Glutamyl-tRNA(Glu) + Diphosphate in the cytosol. Glutamyl-tRNA synthetase (EC 6.1.1.17), encoded by WG9_RS09005.
Subsystem: tRNA Charging

- gibberellin A1(1-) + H2O → GA2 + D-Galactose in the cytosol. Beta-Galactosidase (EC 3.2.1.23), encoded by WG9_RS19585 or WP_000177874.1.
Subsystem: Glycosphingolipid metabolism

- 5(S)-HPETE(1-) + 2 Reduced glutathione → 5(S)-HETE + Oxidized glutathione + H2O in the cytosol. Glutathione Peroxidase (EC 1.11.1.9), encoded by WG9_RS12285 or WP_001154183.1.
Subsystem: Arachidonic acid metabolism

- 3a,7a-Dihydroxy-5b-24-oxocholestanoyl-CoA + CoA → chenodeoxycholoyl coenzyme a + Propanoyl-CoA in the cytosol. Propanoyl Coenzyme A C-Acyltransferase cytosolic, encoded by WP_001298545.1 or WG9_RS19595.
- NAD+ + 5beta-cholestane-3alpha,7alpha,26-triol ⇌ H+ + NADH + 3alpha,7alpha-dihydroxy-5beta-cholestan-26-al in the cytosol. Alcohol Dehydrogenase Bile Acid Biosynthesis, encoded by WG9_RS02935 or WG9_RS19645 or WG9_RS22880 or WG9_RS14860 or WG9_RS01135 or WP_000737369.1 or WG9_RS18230 or WP_001528388.1 or WG9_RS13480 or WP_000234746.1.
Subsystem: Bile acid synthesis

- Protein serine ⇌ [Protein]-D-serine in the cytosol. [Protein]-L-serine epimerase, encoded by WP_001529515.1 or WG9_RS00670.
- ATP + Protein histidine → ADP + H+ + Protein N-pros-phosphohistidine in the cytosol. ATP:protein-L-histidine N(pi)-phosphotransferase, encoded by WG9_RS05250 or WG9_RS09450 or WP_000095707.1.
Subsystem: Histone phosphorylation

- cis-2-Methyl-5-isopropylhexa-2,5-dienal + H2O + NAD+ ⇌ cis-2-Methyl-5-isopropylhexa-2,5-dienoic acid + 2 H+ + NADH in the cytosol. cis-2-Methyl-5-isopropylhexa-2,5-dienal dehydrogenase, encoded by WP_001289179.1 or WG9_RS03730 or WP_000799949.1.
- H2O + NAD+ + trans-2-Methyl-5-isopropylhexa-2,5-dienal ⇌ 2 H+ + NADH + trans-2-Methyl-5-isopropylhexa-2,5-dienoic acid in the cytosol. trans-2-Methyl-5-isopropylhexa-2,5-dienal dehydrogenase, encoded by WG9_RS03730 or WP_001289179.1 or WP_000799949.1.
Subsystem: Limonene and pinene degradation

- 2-Methylnaphthalene + Fumarate → Naphthyl-2-methyl-succinic acid in the cytosol. Spore photoproduct lyase (EC 4.1.99.-), encoded by WP_001076988.1.
- Naphthyl-2-methyl-succinic acid + Succinyl-CoA ⇌ Naphthyl-2-methyl-succinyl-CoA + Succinate in the cytosol. Acetyl-CoA:acetoacetyl-CoA transferase, alpha subunit (EC 2.8.3.8) (EC 2.8.3.-), encoded by (WG9_RS09800 or WG9_RS24070 or WG9_RS12370) and (WG9_RS12370 or WG9_RS09795 or WG9_RS24070).
Subsystem: Naphthalene degradation

- Ornithine ⇌ D-ornithinium(1+) in the cytosol. Ornithine racemase, encoded by WG9_RS09235 or WG9_RS01415.
Subsystem: D-Arginine and D-ornithine metabolism

- (Z)-Phenylacetaldehyde oxime ⇌ Benzyl cyanide + H2O in the cytosol. (Z)-phenylacetaldehyde-oxime hydro-lyase, encoded by WG9_RS24055 or WG9_RS15155.
Subsystem: Cyanoamino acid metabolism

- H2O + pantetheine → cysteaminium + (R)-Pantothenate in the cytosol. (R)-Pantetheine Amidohydrolase (EC 3.5.1.92), encoded by WP_000368521.1 or WG9_RS12135.
- N-[(R)-pantothenoyl]-L-cysteinate + ATP ⇌ N-((R)-4-Phosphopantothenoyl)-L-cysteine + ADP + H+ in the cytosol. ATP:Pantothenate 4-Phosphotransferase (EC 2.7.1.33), encoded by WG9_RS00650.
Subsystem: CoA catabolism

- ATP + Lipoate ⇌ lipoyl-AMP(1-) + Diphosphate in the cytosol. RE1944 (EC 2.3.1.65), encoded by WG9_RS22065 or WG9_RS22060.
Subsystem: Lipoate metabolism

- 1,2-Dehydroreticulinium + NADPH ⇌ NADP+ + (R)-Reticuline in the cytosol. (R)-reticuline:NADP+ oxidoreductase, encoded by WG9_RS03350.
- S-Adenosyl-L-methionine + Phospholipid olefinic fatty acid ⇌ S-Adenosyl-L-homocysteine + H+ + Phospholipid methylene fatty acid in the cytosol. S-Adenosyl-L-methionine:unsaturated-phospholipid methyltransferase, encoded by WG9_RS01470.
Subsystem: Isoquinoline alkaloid biosynthesis

- H2O + Sedoheptulose 1,7-bisphosphate → phosphate + Sedoheptulose 7-phosphate in the cytosol. Sedoheptulose 1,7-bisphosphate 1-phosphohydrolase, encoded by WG9_RS10770.
Subsystem: Carbon fixation in photosynthetic organisms

- H2O + Se-Adenosylselenohomocysteine → Adenosine + Selenohomocysteine in the cytosol. Se-Adenosylselenohomocysteine Hydrolase (EC 3.3.1.1), encoded by WP_000891621.1 or WG9_RS01525 or WP_001007140.1.
- ATP + H2O + Selenide → AMP + phosphate + Selenophosphate in the cytosol. Selenophosphate Synthase (EC 2.7.9.3), encoded by WG9_RS12025 or (WP_001304310.1 or WP_000371928.1).
Subsystem: Selenoamino acid metabolism